AGORA 1.03 Clostridium hathewayi DSM 13479: Galactose metabolism
Organism: Clostridium hathewayi DSM 13479
8 reactions and 22 genes.

1. 2-dehydro-3-deoxygalactonokinase, EC 2.7.1.178, 2.7.1.58
   2-Dehydro-3-deoxy-D-galactonate + ATP → 2-Dehydro-3-deoxy-D-galactonate 6-phosphate + ADP + H+  (cytosol)
   Genes: g.26553.CDS.2525

2. galactose-6-phosphate isomerase
   6-Phospho-D-galactose ⇌ D-Tagatose 6-phosphate  (cytosol)
   Genes: g.26553.CDS.3372

3. b-galactosidase, EC 3.2.1.108, 3.2.1.23
   H2O + Lactose → D-Galactose + D-glucose  (cytosol)
   Genes: (g.26553.CDS.5498 or g.26553.CDS.1674 or g.26553.CDS.4150 or g.26553.CDS.5353 or g.26553.CDS.2537 or g.26553.CDS.3711 or g.26553.CDS.1413 or g.26553.CDS.1410 or g.26553.CDS.6289 or g.26553.CDS.876 or g.26553.CDS.3046) or (g.26553.CDS.3046 or g.26553.CDS.876 or g.26553.CDS.1410 or g.26553.CDS.6289 or g.26553.CDS.3711 or g.26553.CDS.1413 or g.26553.CDS.2537 or g.26553.CDS.5353 or g.26553.CDS.1674 or g.26553.CDS.4150 or g.26553.CDS.5498)

4. Galactokinase
   ATP + D-Galactose → ADP + (2R,3R,4S,5R,6R)-3,4,5-trihydroxy-6-(hydroxymethyl)oxan-2-yl phosphate + H+  (cytosol)
   Genes: g.26553.CDS.1584

5. Galactose-1-Phosphate Uridylyltransferase, EC 2.7.7.10, 2.7.7.64
   (2R,3R,4S,5R,6R)-3,4,5-trihydroxy-6-(hydroxymethyl)oxan-2-yl phosphate + H+ + UTP ⇌ Diphosphate + UDP-D-galactose(2-)  (cytosol)
   Genes: g.26553.CDS.4307

6. UDPglucose 4-Epimerase, EC 5.1.3.2
   UDPglucose ⇌ UDP-D-galactose(2-)  (cytosol)
   Genes: g.26553.CDS.1167 or g.26553.CDS.2891 or g.26553.CDS.3886 or g.26553.CDS.5213 or g.26553.CDS.5573 or g.26553.CDS.3063 or g.26553.CDS.5346

7. UDPglucose-Hexose-1-Phosphate Uridylyltransferase, EC 2.7.7.12
   (2R,3R,4S,5R,6R)-3,4,5-trihydroxy-6-(hydroxymethyl)oxan-2-yl phosphate + UDPglucose ⇌ D-Glucose 1-phosphate + UDP-D-galactose(2-)  (cytosol)

8. UTP-glucose-1-phosphate uridylyltransferase (irreversible), EC 2.7.7.64, 2.7.7.9
   D-Glucose 1-phosphate + H+ + UTP → Diphosphate + UDPglucose  (cytosol)